One subsystem of AGORA2 Bacillus mycoides CER074, a genome-scale metabolic model of Bacillus mycoides CER074, version 2.01: 46 reactions and 64 genes.

1. (S)-2-methylbutanoyl-CoA:enzyme N6-(dihydrolipoyl)lysine S-(2-methylbutanoyl)transferase, EC 2.3.1.168
   2-methylbutanoyl-CoA(4-) + dihydrolipoamide ⇌ S-(2-Methylbutanoyl)-dihydrolipoamide + CoA  (cytosol)
   Genes: IEY_RS06915
   MetaNetX MNXR80058

2. 3-methylbutanoyl-CoA:enzyme N6-(dihydrolipoyl)lysine, EC 2.3.1.168
   dihydrolipoamide + Isovaleryl-CoA ⇌ S-(2-Methylbutanoyl)-dihydrolipoamide + CoA  (cytosol)
   Genes: IEY_RS06915
   MetaNetX MNXR80105

3. LPAMMBT2, EC 1.2.4.4
   2-Methyl-1-hydroxybutyl-TPP + lipoamide ⇌ S-(2-Methylbutanoyl)-dihydrolipoamide + Thiamine diphosphate  (cytosol)
   Genes: IEY_RS06905 and IEY_RS06910
   MetaNetX MNXR80309

4. Branched-chain alpha-keto acid dehydrogenase, E1 component, beta subunit (EC 1.2.4.4)
   3-methyl-2-oxobutanoate + H+ + Thiamine diphosphate → 2-Methyl-1-hydroxypropyl-TPP + CO2  (cytosol)
   Genes: IEY_RS06910 and IEY_RS06905
   MetaNetX MNXR75110

5. LPAMMPT, EC 1.2.4.4
   2-Methyl-1-hydroxypropyl-TPP + lipoamide ⇌ S-(2-Methylpropanoyl)-dihydrolipoamide + Thiamine diphosphate  (cytosol)
   Genes: IEY_RS06905 and IEY_RS06910
   MetaNetX MNXR80306

6. 2-methylpropanoyl-coa[c]:enzyme N6-(dihydrolipoyl)lysine, EC 2.3.1.168
   dihydrolipoamide + isobutyryl-CoA(4-) ⇌ S-(2-Methylpropanoyl)-dihydrolipoamide + CoA  (cytosol)
   Genes: IEY_RS06915
   MetaNetX MNXR79575

7. 3 methyl 2 oxopentanoate decarboxylase, EC 1.2.4.4
   3-methyl-2-oxopentanoate + H+ + Thiamine diphosphate → 2-Methyl-1-hydroxybutyl-TPP + CO2  (cytosol)
   Genes: IEY_RS06910 and IEY_RS06905
   MetaNetX MNXR80308

8. 4-methyl-2-oxopentanoate decarboxylase, EC 1.2.4.4
   4-methyl-2-oxopentanoate + H+ + Thiamine diphosphate → 3-Methyl-1-hydroxybutyl-TPP + CO2  (cytosol)
   Genes: IEY_RS06905 and IEY_RS06910
   MetaNetX MNXR75112

9. LPAMMBT, EC 1.2.4.4
   3-Methyl-1-hydroxybutyl-TPP + lipoamide ⇌ S-(3-Methylbutanoyl)-dihydrolipoamide + Thiamine diphosphate  (cytosol)
   Genes: IEY_RS06905 and IEY_RS06910
   MetaNetX MNXR80307

10. (S)-2-Aceto-2-hydroxybutanoate pyruvate-lyase (carboxylating), EC 2.2.1.6
   2-Oxobutanoate + Hydroxy ethyl Thiamin diphosphate ⇌ (S)-2-Aceto-2-hydroxybutanoate + Thiamine diphosphate  (cytosol)
   Genes: 1053199.3.3772_8.peg or 1053199.3.3773_6.peg or 1053199.3.4187_7.peg or 1053199.3.4188_6.peg
   MetaNetX MNXR79679

11. (S)-2-Aceto-2-hydroxybutanoate isomerase, EC 1.1.1.86, 5.4.99.3
   (S)-2-Aceto-2-hydroxybutanoate ⇌ (R)-3-Hydroxy-3-methyl-2-oxopentanoate  (cytosol)
   Genes: (IEY_RS18340 or IEY_RS20255 or WP_002126277.1 or WP_002126790.1) or (IEY_RS20255 or IEY_RS18340 or WP_002126277.1 or WP_002126790.1)
   MetaNetX MNXR76597

12. (R)-2,3-Dihydroxy-3-methylpentanoate:NADP+ oxidoreductase, EC 1.1.1.86
   (R)-2,3-Dihydroxy-3-methylpentanoate + NADP+ ⇌ (R)-3-Hydroxy-3-methyl-2-oxopentanoate + H+ + NADPH  (cytosol)
   Genes: (WP_002126277.1 or WP_002126790.1 or IEY_RS20255 or IEY_RS18340) or (WP_002126277.1 or WP_002126790.1 or IEY_RS20255 or IEY_RS18340)
   MetaNetX MNXR83171

13. ketol-acid reductoisomerase (2-Acetolactate), EC 1.1.1.86
   (S)-2-Aceto-2-hydroxybutanoate + H+ + NADPH ⇌ (R)-2,3-Dihydroxy-3-methylpentanoate + NADP+  (cytosol)
   Genes: 1053199.3.3771.peg or 1053199.3.4186.peg

14. Dihydroxy-acid dehydratase (2,3-dihydroxy-3-methylpentanoate), EC 4.2.1.9
   (R)-2,3-Dihydroxy-3-methylpentanoate → 3-methyl-2-oxopentanoate + H2O  (cytosol)
   Genes: 1053199.3.3770.peg
   MetaNetX MNXR79704

15. Isoleucine Transaminase, EC 2.6.1.42
   2-Oxoglutarate + L-isoleucine ⇌ 3-methyl-2-oxopentanoate + L-glutamate  (cytosol)
   Genes: 1053199.3.3774_18.peg or 1053199.3.4189_18.peg
   Rhea 24804; KEGG R02199; MetaNetX MNXR96228

16. Leucine Transaminase, EC 2.6.1.42, 2.6.1.6, 2.6.1.67
   2-Oxoglutarate + L-leucine ⇌ 4-methyl-2-oxopentanoate + L-glutamate  (cytosol)
   Genes: 1053199.3.3774_18.peg or 1053199.3.4189_18.peg
   Rhea 18324; KEGG R01090; MetaNetX MNXR96229

17. Valine Transaminase, EC 2.6.1.42, 2.6.1.6
   2-Oxoglutarate + L-valine ⇌ 3-methyl-2-oxobutanoate + L-glutamate  (cytosol)
   Genes: 1053199.3.3774_18.peg or 1053199.3.4189_18.peg
   KEGG R01214; MetaNetX MNXR96230

18. 3-methyl-2-oxobutanoate synthase, EC 2.3.3.13, 4.1.3.12
   3-Carboxy-3-hydroxy-4-methylpentanoate + CoA + H+ ⇌ 3-methyl-2-oxobutanoate + Acetyl-CoA + H2O  (cytosol)
   Genes: 1053199.3.2356.peg or 1053199.3.4185.peg
   MetaNetX MNXR3135

19. Valine dehydrogenase (NAD+), EC 1.4.1.23
   H2O + NAD+ + L-valine ⇌ 3-methyl-2-oxobutanoate + H+ + NADH + Ammonium  (cytosol)
   Genes: 1053199.3.1397.peg
   MetaNetX MNXR93715

20. pyruvatethiamin diphosphate acetaldehydetransferase, EC 2.2.1.6
   H+ + Pyruvate + Thiamine diphosphate → CO2 + Hydroxy ethyl Thiamin diphosphate  (cytosol)
   Genes: IEY_RS14635 or ((IEY_RS20265 or IEY_RS18350) and (IEY_RS18345 or IEY_RS20260 or WP_000822948.1)) or IEY_RS22885 or (IEY_RS07860 and IEY_RS07855) or (WP_002126274.1 or WP_002125517.1 or WP_002126786.1) or IEY_RS14635
   MetaNetX MNXR73600

21. 2-Acetolactate pyruvate-lyase (carboxylating), EC 2.2.1.6
   (S)-2-Acetolactate + Thiamine diphosphate ⇌ Hydroxy ethyl Thiamin diphosphate + Pyruvate  (cytosol)
   Genes: 1053199.3.3772_8.peg or 1053199.3.3773_6.peg or 1053199.3.4187_7.peg or 1053199.3.4188_6.peg
   MetaNetX MNXR70454

22. acetolactate synthase, EC 2.2.1.6
   H+ + 2 Pyruvate → (S)-2-Acetolactate + CO2  (cytosol)
   Genes: WP_002125517.1 or WP_002126274.1 or WP_002126786.1
   MetaNetX MNXR68259

23. (S)-2-Acetolactate isomerase, EC 5.4.99.3, 1.1.1.86
   (S)-2-Acetolactate ⇌ 2-Oxo-3-hydroxyisovalerate  (cytosol)
   Genes: 1053199.3.3771.peg or 1053199.3.4186.peg
   MetaNetX MNXR74397

24. ketol-acid reductoisomerase (2,3-dihydroxy-3-methylbutanoate), EC 1.1.1.86
   (R)-2,3-Dihydroxy-3-methylbutanoate + NADP+ ⇌ 2-Oxo-3-hydroxyisovalerate + H+ + NADPH  (cytosol)
   Genes: 1053199.3.3771.peg or 1053199.3.4186.peg
   MetaNetX MNXR74267

25. ketol-acid reductoisomerase (2,3-dihydroxy-3-methylbutanoate), EC 1.1.1.86
   (R)-2,3-Dihydroxy-3-methylbutanoate + NADP+ ⇌ (S)-2-Acetolactate + H+ + NADPH  (cytosol)
   Genes: 1053199.3.3771.peg or 1053199.3.4186.peg
   MetaNetX MNXR69294

26. Lipoamide synthase, EC 1.2.4.1
   S-Acetyldihydrolipoamide + Thiamine diphosphate → Hydroxy ethyl Thiamin diphosphate + lipoamide  (cytosol)
   Genes: IEY_RS07860 and IEY_RS07855
   MetaNetX MNXR79609

27. 3-hydroxyisobutyryl-CoA hydrolase, EC 3.1.2.4
   (S)-3-Hydroxyisobutyryl-CoA + H2O → 3-hydroxy-2-methylpropanoate + CoA + H+  (cytosol)
   Genes: (WP_002127283.1 or IEY_RS16095) or (IEY_RS16095 or WP_002127283.1)
   MetaNetX MNXR32754

28. 3 hydroxyisobutyrate dehydrogenase, EC 1.1.1.31
   3-hydroxy-2-methylpropanoate + NAD+ → 2-methyl-3-oxopropanoate + H+ + NADH  (cytosol)
   Genes: (IEY_RS16110 or WP_002031851.1) or (IEY_RS02735 or WP_002129774.1) or (WP_002031851.1 or IEY_RS16110)
   MetaNetX MNXR2960

29. methylmalonate-semialdehyde dehydrogenase, EC 1.2.1.27
   2-methyl-3-oxopropanoate + CoA + NAD+ → CO2 + NADH + Propanoyl-CoA  (cytosol)
   Genes: IEY_RS10650 or IEY_RS16105
   MetaNetX MNXR3609

30. (S)-2-methylbutanoyl-CoA:oxygen 2,3-oxidoreductase, EC 1.3.8.1
   2 2-methylbutanoyl-CoA(4-) + O2 → 2 2-methylcrotonoyl-CoA(4-) + 2 H2O  (cytosol)
   Genes: IEY_RS12500 or IEY_RS01155 or IEY_RS01160 or IEY_RS02745 or IEY_RS16115
   MetaNetX MNXR79601

31. 3-Methylbutanoyl-CoA:(acceptor) 2,3-oxidoreductase, EC 1.3.8.4
   FAD + Isovaleryl-CoA ⇌ 3-methylbut-2-enoyl-CoA(4-) + FADH2  (cytosol)
   Genes: IEY_RS15045
   MetaNetX MNXR81484

32. Methylcrotonyl-CoA carboxylase, EC 6.4.1.4
   3-methylbut-2-enoyl-CoA(4-) + ATP + Bicarbonate ⇌ trans-3-methylglutaconyl-CoA(5-) + ADP + H+ + phosphate  (cytosol)
   Genes: IEY_RS15020 and IEY_RS15040
   MetaNetX MNXR3438

33. (S)-3-Hydroxy-3-methylglutaryl-CoA hydro-lyase, EC 4.2.1.18
   Hydroxymethylglutaryl-CoA ⇌ trans-3-methylglutaconyl-CoA(5-) + H2O  (cytosol)
   Genes: IEY_RS15025 or IEY_RS15025
   MetaNetX MNXR3519

34. acyl-CoA dehydrogenase (Isobutiryl-CoA), EC 1.3.8.1
   2 isobutyryl-CoA(4-) + O2 → 2 2-Methylprop-2-enoyl-CoA + 2 H2O  (cytosol)
   Genes: IEY_RS02745 or IEY_RS16115 or IEY_RS01155 or IEY_RS12500 or IEY_RS01160
   MetaNetX MNXR428

35. (2S)-alpha-Leucine 2,3-aminomutase
   L-leucine ⇌ (3R)-beta-Leucine  (cytosol)
   Genes: WP_002127289.1 or IEY_RS03485 or WP_002129654.1

36. dihydroxy-acid dehydratase (2,3-dihydroxy-3-methylbutanoate), EC 4.2.1.9
   (R)-2,3-Dihydroxy-3-methylbutanoate → 3-methyl-2-oxobutanoate + H2O  (cytosol)
   Genes: 1053199.3.3770.peg
   MetaNetX MNXR68691

37. (2R,3S)-3-methylmalate:NAD+ oxidoreductase
   D-erythro-3-Methylmalate + NAD+ → 2-Oxobutanoate + CO2 + NADH  (cytosol)
   Genes: 1053199.3.4184.peg

38. 3-isopropylmalate dehydrogenase (EC 1.1.1.85)
   3-Carboxy-2-hydroxy-4-methylpentanoate + NAD+ ⇌ 3-Carboxy-4-methyl-2-oxopentanoate + H+ + NADH  (cytosol)
   Genes: 1053199.3.4184.peg
   MetaNetX MNXR3132

39. 2-Oxo-4-methyl-3-carboxypentanoate decarboxylation, EC 1.1.1.85
   3-Carboxy-4-methyl-2-oxopentanoate + H+ → 4-methyl-2-oxopentanoate + CO2  (cytosol)
   MetaNetX MNXR3962

40. 3-isopropylmalate dehydratase, EC 4.2.1.33
   3-Carboxy-2-hydroxy-4-methylpentanoate ⇌ 2-Isopropylmaleate + H2O  (cytosol)
   Genes: 1053199.3.4182_16.peg or 1053199.3.4183_15.peg
   MetaNetX MNXR3134

41. 2-isopropylmalate hydratase, EC 4.2.1.33
   2-Isopropylmaleate + H2O ⇌ 3-Carboxy-3-hydroxy-4-methylpentanoate  (cytosol)
   Genes: 1053199.3.4182_16.peg or 1053199.3.4183_15.peg
   MetaNetX MNXR3133

42. L-leucine:NAD+ oxidoreductase(deaminating) irreversible
   H2O + L-leucine + NAD+ → 4-methyl-2-oxopentanoate + H+ + NADH + Ammonium  (cytosol)
   Genes: 1053199.3.1397.peg

43. ile-L[c]:nad[c]+ oxidoreductase(deaminating) irreversible
   H2O + L-isoleucine + NAD+ → 3-methyl-2-oxopentanoate + H+ + NADH + Ammonium  (cytosol)
   Genes: 1053199.3.1397.peg

44. 2-Methylacetyl-CoA thiolase, EC 2.3.1.16
   2-methylacetoacetyl-CoA(4-) + CoA → Acetyl-CoA + Propanoyl-CoA  (cytosol)
   Genes: IEY_RS01145 or (IEY_RS09975 or IEY_RS07595 or IEY_RS02740)
   MetaNetX MNXR342

45. (2R,3S)-2-methylmalyl-CoA hydro-lyase (2-methylfumaryl-CoA-forming)
   L-erythro-3-Methylmalyl-CoA ⇌ H2O + H+ + Mesaconyl-CoA  (cytosol)
   Genes: WP_002010905.1 or WP_002088868.1 or WP_002129189.1 or WP_002012316.1 or IEY_RS05195 or WP_002015489.1

46. methylmalonate-semialdehyde dehydrogenase (malonic semialdehyde), EC 1.2.1.27
   CoA + 3-oxopropanoate + NAD+ → Acetyl-CoA + CO2 + NADH  (cytosol)
   Genes: IEY_RS10650 or IEY_RS16105
   MetaNetX MNXR3607

Subsystem: Valine, leucine, and isoleucine metabolism